EMBL GEMs Brevibacillus agri 5 2: Purine metabolism
Organism: Brevibacillus agri 5 2
5 reactions and 4 genes.
The model file names no subsystems; reactions are grouped by the subsystem or pathway that their identifiers have in BiGG, VMH, KEGG or MetaCyc, so a group may be only a fragment of its pathway.

1. Allantoin transport in via proton symport
   Allantoin [extracellular space] + H+ [extracellular space] ⇌ Allantoin [cytosol] + H+ [cytosol]

2. Deoxyadenosine kinase, EC 2.7.1.76
   ATP + Deoxyadenosine → ADP + DAMP + H+  (cytosol)
   Genes: BA6348_RS18430

3. Deoxyguanosine kinase, EC 2.7.1.113, 2.7.1.145, 2.7.1.74
   ATP + Deoxyguanosine → ADP + DGMP + H+  (cytosol)
   Genes: BA6348_RS18435

4. Gnnuc, EC 3.2.2.8
   Guanosine + H2O → Guanine + D-Ribose  (cytosol)
   Genes: WP_025843991.1

5. Nucleoside diphosphate kinase  ATPIDP, EC 2.7.4.6
   ATP + IDP → ADP + ITP  (cytosol)
   Genes: ndk

Genes: BA6348_RS18430, BA6348_RS18435, WP_025843991.1, ndk